Transport in an organism or community that the file does not name (part 1 of 2)
Subsystem of SRR9220645.asm1 (Gibbons-Lab/2021_microbiome_course_data), a genome-scale metabolic model of an organism or community that the file does not name. It holds 210 reactions and 200 genes.
The model file names no subsystems; reactions are grouped by the subsystem or pathway that their identifiers have in BiGG, VMH, KEGG or MetaCyc, so a group may be only a fragment of its pathway.

1. 2 hydroxy 3 methylbutanoate transport (2H3MBt)
   2 hydroxy 3 methyl butanoate [cytosol] + H+ [cytosol] => 2 hydroxy 3 methyl butanoate [extracellular space] + H+ [extracellular space]

2. 2 hydroxy 3 methylpentanoate transport (2H3MPt)
   2 hydroxy 3 methyl pentanoate [cytosol] + H+ [cytosol] => 2 hydroxy 3 methyl pentanoate [extracellular space] + H+ [extracellular space]

3. 2  hydroxymethyl phenol transport inout via proton symport (2HXMPt6)
   2 Hydroxymethyl phenol [extracellular space] + H+ [extracellular space] <=> 2 Hydroxymethyl phenol [cytosol] + H+ [cytosol]
   MetaNetX MNXR94804

4. 2 Phosphoglycolate transport inout via proton symport (2PGLYCt6)
   2-Phosphoglycolate [extracellular space] + H+ [extracellular space] <=> 2-Phosphoglycolate [cytosol] + H+ [cytosol]
   MetaNetX MNXR94822

5. 3 methylbutanoic acid transport H symport (3MBAt6)
   3 methylbutanoic acid [cytosol] + H+ [cytosol] <=> 3 methylbutanoic acid [extracellular space] + H+ [extracellular space]

6. MNXR68734 (4HBAt)
   4-Hydroxy-benzyl alcohol [extracellular space] <=> 4-Hydroxy-benzyl alcohol [cytosol]

7. Trans-4-Hydroxy-L-proline transport (transport mechanism unknown - evidence from biolog data) (4HPRO_LT_Et)
   Trans 4 Hydroxy L proline [extracellular space] <=> Trans 4 Hydroxy L proline [cytosol]

8. Acetoacetate transport (transport mechanism unknown - evidence from biolog data) (ACAC_Et)
   Acetoacetate [extracellular space] <=> Acetoacetate [cytosol]

9. N-Acetyl-D-glucosamine transport via PEP:Pyr PTS (ACGApts)
   N-Acetyl-D-glucosamine [extracellular space] + Phosphoenolpyruvate [cytosol] => N-Acetyl-D-glucosamine 6-phosphate [cytosol] + Pyruvate [cytosol]
   Genes: k141_212_34 or (k141_136_53 and k141_136_54) or (k141_136_53 and k141_136_54 and k141_98_37) or (k141_136_53 and k141_136_54 and k141_44_16 and k141_98_37)
   MetaNetX MNXR95253

10. Galactose transport via PTS (GALpts)
   D-Galactose [extracellular space] + Phosphoenolpyruvate [cytosol] <=> D-Galactose 6-phosphate [cytosol] + Pyruvate [cytosol]
   Genes: k141_136_53 and k141_136_54 and k141_92_18

11. Lactose transport via PEP:Pyr PTS (LACpts)
   Lactose [extracellular space] + Phosphoenolpyruvate [cytosol] <=> Lactose-6-phosphate [cytosol] + Pyruvate [cytosol]
   Genes: k141_92_18
   MetaNetX MNXR101001

12. Adenosine transport in via proton symport (ADNt2)
   Adenosine [extracellular space] + H+ [extracellular space] => Adenosine [cytosol] + H+ [cytosol]
   Genes: k141_128_32
   Rhea 29987, 29988; MetaNetX MNXR95461

13. Dipeptide transport via ABC system ala-gln (ALAGLNtr)
   Ala-Gln [extracellular space] + ATP [cytosol] + H2O [cytosol] => ADP [cytosol] + Ala-Gln [cytosol] + H+ [cytosol] + Phosphate [cytosol]
   Genes: k141_98_56

14. Dipeptide transport via ABC system ala-gly (ALAGLYtr)
   L-alanylglycine [extracellular space] + ATP [cytosol] + H2O [cytosol] => ADP [cytosol] + L-alanylglycine [cytosol] + H+ [cytosol] + Phosphate [cytosol]
   Genes: k141_98_56

15. Dipeptide transport via ABC system ala-his (ALAHIStr)
   Ala-His [extracellular space] + ATP [cytosol] + H2O [cytosol] => ADP [cytosol] + Ala-His [cytosol] + H+ [cytosol] + Phosphate [cytosol]
   Genes: k141_98_56

16. Dipeptide transport via ABC system ala-leu (ALALEUt)
   Ala-Leu [extracellular space] + ATP [cytosol] + H2O [cytosol] => ADP [cytosol] + Ala-Leu [cytosol] + H+ [cytosol] + Phosphate [cytosol]
   Genes: k141_98_56

17. Dipeptide transport via ABC system ala-thr (ALATHRtr)
   Ala-L-Thr-L [extracellular space] + ATP [cytosol] + H2O [cytosol] => ADP [cytosol] + Ala-L-Thr-L [cytosol] + H+ [cytosol] + Phosphate [cytosol]
   Genes: k141_98_56

18. L-alanine transport via ABC system (ALAabc)
   L-Alanine [extracellular space] + ATP [cytosol] + H2O [cytosol] => ADP [cytosol] + L-Alanine [cytosol] + H+ [cytosol] + Phosphate [cytosol]
   Genes: k141_136_34 or k141_136_35 or k141_202_16 or k141_209_23 or k141_209_24 or (k141_137_4 and k141_137_5 and k141_137_6 and k141_137_7)
   MetaNetX MNXR95703

19. Arbutin transport via PEPPyr PTS (ARBTpts)
   Arbutin [extracellular space] + Phosphoenolpyruvate [cytosol] => Arbutin 6-phosphate [cytosol] + Pyruvate [cytosol]
   Genes: (k141_136_53 and k141_136_54) or (k141_136_53 and k141_43_54) or (k141_136_53 and k141_136_54 and k141_212_34)
   Rhea 34943, 34944; MetaNetX MNXR95932

20. L-arabinose transport via ABC system (ARBabc), EC 3.6.3.17
   L-Arabinose [extracellular space] + ATP [cytosol] + H2O [cytosol] => ADP [cytosol] + L-Arabinose [cytosol] + H+ [cytosol] + Phosphate [cytosol]
   Genes: k141_137_25 and k141_32_39
   MetaNetX MNXR95935

21. L-arabinose transport via proton symport (ARBt2r)
   L-Arabinose [extracellular space] + H+ [extracellular space] => L-Arabinose [cytosol] + H+ [cytosol]
   Genes: k141_219_18 or k141_30_9
   MetaNetX MNXR95936

22. Arginineornithine antiporter (ARGORNt3)
   L-Arginine [extracellular space] + L Ornithine [cytosol] <=> L-Arginine [cytosol] + L Ornithine [extracellular space]
   Genes: k141_142_10

23. L-ascorbate transport via PEP:Pyr PTS (ASCBpts)
   L-Ascorbate [extracellular space] + Phosphoenolpyruvate [cytosol] => L-ascorbate-6-phosphate [cytosol] + Pyruvate [cytosol]
   Genes: k141_117_2 and k141_136_53 and k141_136_54

24. L-aspartate transport via ABC system (ASPabc), EC 3.6.3.21
   L-Aspartate [extracellular space] + ATP [cytosol] + H2O [cytosol] => ADP [cytosol] + L-Aspartate [cytosol] + H+ [cytosol] + Phosphate [cytosol]
   Genes: k141_136_34 or k141_136_35 or k141_202_16 or k141_209_23 or k141_209_24 or (k141_202_15 and k141_202_16) or (k141_98_63 and k141_98_65 and k141_98_66)
   Rhea 29039, 29040; MetaNetX MNXR96103

25. L aspartate reversible transport via proton symport (ASPt2r)
   L-Aspartate [extracellular space] + H+ [extracellular space] => L-Aspartate [cytosol] + H+ [cytosol]
   Genes: k141_15_5
   MetaNetX MNXR96106

26. Beta Alanine transport in via proton symport (BALAt2r)
   Beta-Alanine [extracellular space] + H+ [extracellular space] => Beta-Alanine [cytosol] + H+ [cytosol]
   Genes: k141_212_2
   Rhea 29459, 29460; MetaNetX MNXR96212

27. Biotin ABC transporter (BTNt)
   ATP [cytosol] + Biotin [extracellular space] + H2O [cytosol] => ADP [cytosol] + Biotin [cytosol] + H+ [cytosol] + Phosphate [cytosol]
   Genes: k141_210_30 and k141_210_31 and k141_210_32

28. Cadmium transport out via ABC system (CD2abc1), EC 3.6.3.3, 3.6.3.46
   ATP [cytosol] + Cadmium [cytosol] + H2O [cytosol] => ADP [cytosol] + Cadmium [extracellular space] + H+ [cytosol] + Phosphate [cytosol]
   Genes: k141_144_27 or k141_174_2 or k141_18_25
   Rhea 12132, 12133; MetaNetX MNXR96495

29. Cellobiose transport via ATP transporter (CELLBabc)
   ATP [cytosol] + Cellobiose [extracellular space] + H2O [cytosol] => ADP [cytosol] + Cellobiose [cytosol] + H+ [cytosol] + Phosphate [cytosol]
   Genes: k141_188_34
   MetaNetX MNXR96587

30. Choline sulfate transport in via ABC system (CHOLSabc_1)
   ATP [cytosol] + Choline sulfate [extracellular space] + H2O [cytosol] => ADP [cytosol] + Choline sulfate [cytosol] + H+ [cytosol] + Phosphate [cytosol]
   Genes: k141_82_1 and k141_82_2 and k141_82_3 and k141_82_4
   MetaNetX MNXR96706

31. COAt
   CoA [extracellular space] <=> CoA [cytosol]
   MetaNetX MNXR96815

32. L-carnitine transport via ABC system (CRNabc)
   ATP [cytosol] + L-Carnitine [extracellular space] + H2O [cytosol] => ADP [cytosol] + L-Carnitine [cytosol] + H+ [cytosol] + Phosphate [cytosol]
   Genes: (k141_127_18 and k141_82_4) or (k141_82_1 and k141_82_2 and k141_82_3 and k141_82_4)
   Rhea 38719, 38720; MetaNetX MNXR96905

33. L-cysteine transport via ABC system (CYSabc), EC 3.6.3.21
   ATP [cytosol] + L-Cysteine [extracellular space] + H2O [cytosol] => ADP [cytosol] + L-Cysteine [cytosol] + H+ [cytosol] + Phosphate [cytosol]
   Genes: k141_136_34 or k141_136_35 or k141_202_16 or k141_209_23 or k141_209_24 or (k141_136_35 and k141_202_16 and k141_209_25)
   Rhea 29783, 29784; MetaNetX MNXR97025

34. Cytidine transport in via proton symport (CYTDt2)
   Cytidine [extracellular space] + H+ [extracellular space] => Cytidine [cytosol] + H+ [cytosol]
   Genes: k141_128_32
   Rhea 29983, 29984; MetaNetX MNXR97044

35. Major Facilitator(MFS) TCDB:2.A.1.14.6 (Clt)
   Chloride [extracellular space] <=> Chloride [cytosol]
   Genes: k141_169_18
   Rhea 29823, 29824; MetaNetX MNXR96797

36. D-alanine transport via proton symport (DALAt2r)
   D-Alanine [extracellular space] + H+ [extracellular space] => D-Alanine [cytosol] + H+ [cytosol]
   Genes: k141_218_16 or k141_32_3 or k141_78_19
   Rhea 28903, 28904; MetaNetX MNXR97135

37. Dodecanoate transport via proton symport (DDCAt2pp)
   Dodecanoate (n-C12:0) [periplasm] + H+ [periplasm] => Dodecanoate (n-C12:0) [cytosol] + H+ [cytosol]
   MetaNetX MNXR97210

38. Dextrin transport in via proton symport (DEXTRINt2)
   Dextrin [extracellular space] + H+ [extracellular space] => Dextrin [cytosol] + H+ [cytosol]
   MetaNetX MNXR97260

39. Dihydroxyacetone transport via facilitated diffusion (DHAt)
   Dihydroxyacetone [extracellular space] <=> Dihydroxyacetone [cytosol]
   Genes: k141_98_4
   MetaNetX MNXR97367

40. Dipeptide transport via ABC system  ala asp (DIPEPabc1)
   Ala L asp L [extracellular space] + ATP [cytosol] + H2O [cytosol] => ADP [cytosol] + Ala L asp L [cytosol] + H+ [cytosol] + Phosphate [cytosol]
   Genes: k141_98_56 or (k141_209_31 and k141_209_33 and k141_209_34 and k141_209_35)
   Rhea 37263, 37264; MetaNetX MNXR97467

41. Dipeptide transport via ABC system  gly glu (DIPEPabc10)
   ATP [cytosol] + Gly glu L [extracellular space] + H2O [cytosol] => ADP [cytosol] + Gly glu L [cytosol] + H+ [cytosol] + Phosphate [cytosol]
   Genes: k141_98_56 or (k141_209_31 and k141_209_33 and k141_209_34 and k141_209_35)
   MetaNetX MNXR97468

42. Dipeptide transport via ABC system  met ala (DIPEPabc12)
   ATP [cytosol] + H2O [cytosol] + Met L ala L C8H16N2O3S [extracellular space] => ADP [cytosol] + H+ [cytosol] + Met L ala L C8H16N2O3S [cytosol] + Phosphate [cytosol]
   Genes: k141_98_56 or (k141_209_31 and k141_209_33 and k141_209_34 and k141_209_35)
   MetaNetX MNXR97470

43. Dipeptide transport via ABC system  gly asp (DIPEPabc13)
   ATP [cytosol] + Gly asp L [extracellular space] + H2O [cytosol] => ADP [cytosol] + Gly asp L [cytosol] + H+ [cytosol] + Phosphate [cytosol]
   Genes: k141_98_56 or (k141_209_31 and k141_209_33 and k141_209_34 and k141_209_35)
   MetaNetX MNXR142734

44. Dipeptide transport via ABC system  gly pro L (DIPEPabc14)
   ATP [cytosol] + Gly pro L C7H12N2O3 [extracellular space] + H2O [cytosol] => ADP [cytosol] + Gly pro L C7H12N2O3 [cytosol] + H+ [cytosol] + Phosphate [cytosol]
   Genes: k141_98_56 or (k141_209_31 and k141_209_33 and k141_209_34 and k141_209_35)
   MetaNetX MNXR97472

45. Dipeptide transport via ABC system  cgly (DIPEPabc15)
   ATP [cytosol] + Cys Gly [extracellular space] + H2O [cytosol] => ADP [cytosol] + Cys Gly [cytosol] + H+ [cytosol] + Phosphate [cytosol]
   Genes: k141_98_56 or (k141_209_31 and k141_209_33 and k141_209_34 and k141_209_35)
   MetaNetX MNXR96656

46. Dipeptide transport via ABC system  ala glu (DIPEPabc3)
   Ala L glu L [extracellular space] + ATP [cytosol] + H2O [cytosol] => ADP [cytosol] + Ala L glu L [cytosol] + H+ [cytosol] + Phosphate [cytosol]
   Genes: k141_98_56 or (k141_209_31 and k141_209_33 and k141_209_34 and k141_209_35)
   MetaNetX MNXR97474

47. Dipeptide transport via ABC system  gly asn (DIPEPabc8)
   ATP [cytosol] + Gly asn L [extracellular space] + H2O [cytosol] => ADP [cytosol] + Gly asn L [cytosol] + H+ [cytosol] + Phosphate [cytosol]
   Genes: k141_98_56 or (k141_209_31 and k141_209_33 and k141_209_34 and k141_209_35)
   MetaNetX MNXR97479

48. 5-Deoxy-D-ribose transport by diffusion (DRIBtex_1)
   5'-deoxyribose [cytosol] => 5'-deoxyribose [extracellular space]

49. D-serine transport via proton symport (DSERt2)
   H+ [extracellular space] + D-Serine [extracellular space] => H+ [cytosol] + D-Serine [cytosol]
   Genes: k141_218_16 or k141_32_3 or k141_78_19
   MetaNetX MNXR97798

50. Iron (II) transport via ABC system (FE2abc)
   ATP [cytosol] + Fe2+ [extracellular space] + H2O [cytosol] => ADP [cytosol] + Fe2+ [cytosol] + H+ [cytosol] + Phosphate [cytosol]
   Genes: k141_210_52 or k141_210_53 or k141_210_54 or k141_210_55 or k141_219_67 or (k141_141_6 and k141_141_8) or (k141_141_6 and k141_210_55) or (k141_219_66 and k141_219_67) or (k141_141_7 and k141_141_8 and k141_210_55)
   MetaNetX MNXR99504

51. Iron transport from ferric-dicitrate via ABC system (FE3DCITabc)
   ATP [cytosol] + Fe(III)dicitrate [extracellular space] + H2O [cytosol] => ADP [cytosol] + 2 Citrate [cytosol] + Iron (Fe3+) [cytosol] + H+ [cytosol] + Phosphate [cytosol]
   Genes: k141_141_6

52. Citrate transport via acetate antiport (CITACt)
   Acetate [extracellular space] + Citrate [cytosol] => Acetate [cytosol] + Citrate [extracellular space]
   Genes: k141_158_39
   MetaNetX MNXR96723

53. Citrate transport in via Mg complex (CITt10)
   Citrate [extracellular space] + H+ [extracellular space] + Magnesium [extracellular space] => Citrate [cytosol] + H+ [cytosol] + Magnesium [cytosol]
   Genes: k141_44_36
   MetaNetX MNXR96740

54. Magnesium transport in/out via permease (no H+) (MGt5)
   Magnesium [cytosol] <=> Magnesium [extracellular space]
   Genes: k141_206_41 or k141_219_35 or k141_219_61 or k141_28_7 or k141_29_22 or k141_48_21 or k141_82_24
   Rhea 29827, 29828; MetaNetX MNXR101507

55. Isocitrate transport in via Mg complex (ICITt10)
   H+ [extracellular space] + Isocitrate [extracellular space] + Magnesium [extracellular space] => H+ [cytosol] + Isocitrate [cytosol] + Magnesium [cytosol]
   Genes: k141_44_36
   MetaNetX MNXR100786

56. Magnesium transport via ABC system (MG2abc), EC 3.6.3.2
   ATP [cytosol] + H2O [cytosol] + Magnesium [extracellular space] => ADP [cytosol] + H+ [cytosol] + Magnesium [cytosol] + Phosphate [cytosol]
   Genes: k141_212_9 or k141_82_24
   Rhea 10260, 10261; MetaNetX MNXR101505

57. Citrate transport in via Mn complex (CITt11)
   Citrate [extracellular space] + H+ [extracellular space] + Manganese [extracellular space] => Citrate [cytosol] + H+ [cytosol] + Manganese [cytosol]
   Genes: k141_44_36
   MetaNetX MNXR96741

58. Mn2t
   2 H+ [extracellular space] + Manganese [cytosol] => 2 H+ [cytosol] + Manganese [extracellular space]
   Genes: k141_43_45

59. Manganese transport via ABC system (MNabc), EC 3.6.3.35
   ATP [cytosol] + H2O [cytosol] + Manganese [extracellular space] => ADP [cytosol] + H+ [cytosol] + Manganese [cytosol] + Phosphate [cytosol]
   Genes: k141_68_19 or (k141_218_14 and k141_218_15) or (k141_105_2 and k141_218_14 and k141_218_15) or (k141_105_3 and k141_218_13 and k141_218_14) or (k141_218_13 and k141_218_14 and k141_218_15)
   Rhea 17365, 17366; MetaNetX MNXR101680

60. Manganese transport in via proton symport (MNt2)
   H+ [extracellular space] + Manganese [extracellular space] => H+ [cytosol] + Manganese [cytosol]
   Genes: k141_43_45
   Rhea 29007, 29008; MetaNetX MNXR101681

61. Citrate transport in via Ni complex (CITt12)
   Citrate [extracellular space] + H+ [extracellular space] + Nickel [extracellular space] => Citrate [cytosol] + H+ [cytosol] + Nickel [cytosol]
   Genes: k141_44_36
   MetaNetX MNXR96742

62. Nickel transport in/out via permease(noH+) (NIt5)
   Nickel [cytosol] <=> Nickel [extracellular space]
   Rhea 29831, 29832; MetaNetX MNXR101958

63. Nickel transport via ABC system (NIabc), EC 3.6.3.24
   ATP [cytosol] + H2O [cytosol] + Nickel [extracellular space] => ADP [cytosol] + H+ [cytosol] + Nickel [cytosol] + Phosphate [cytosol]
   Genes: k141_210_43 or k141_212_7 or k141_28_11
   Rhea 15557, 15558; MetaNetX MNXR101959

64. Citrate transport in via Co complex (CITt13)
   Citrate [extracellular space] + Co2+ [extracellular space] + H+ [extracellular space] => Citrate [cytosol] + Co2+ [cytosol] + H+ [cytosol]
   Genes: k141_44_36
   MetaNetX MNXR96743

65. Cobalt (Co+2) transport via diffusion (extracellular to cytoplasm) (COBALTt5)
   Co2+ [cytosol] <=> Co2+ [extracellular space]
   Genes: k141_206_41 or k141_28_7 or k141_29_22 or k141_48_21 or k141_82_24
   Rhea 28578, 28579; MetaNetX MNXR96821

66. Cobalt transport via ABC system (COabc)
   ATP [cytosol] + Co2+ [extracellular space] + H2O [cytosol] => ADP [cytosol] + Co2+ [cytosol] + H+ [cytosol] + Phosphate [cytosol]
   Genes: k141_117_34 or k141_210_31 or k141_28_11 or (k141_210_30 and k141_210_31 and k141_210_32)
   Rhea 32779, 32780; MetaNetX MNXR96862

67. Citrate transport in via Ca complex (CITt14)
   Calcium [extracellular space] + Citrate [extracellular space] + H+ [extracellular space] => Calcium [cytosol] + Citrate [cytosol] + H+ [cytosol]
   Genes: k141_44_36
   MetaNetX MNXR96744

68. Calcium efflux  via ABC system (CA2abc1), EC 3.6.3.8
   ATP [cytosol] + Calcium [cytosol] + H2O [cytosol] => ADP [cytosol] + Calcium [extracellular space] + H+ [cytosol] + Phosphate [cytosol]
   Genes: k141_16_1 or k141_30_16 or k141_82_7
   Rhea 18105, 18106; MetaNetX MNXR96435

69. Citrate transport in via Zn complex (CITt15)
   Citrate [extracellular space] + H+ [extracellular space] + Zinc [extracellular space] => Citrate [cytosol] + H+ [cytosol] + Zinc [cytosol]
   Genes: k141_44_36
   MetaNetX MNXR96745

70. Iron  III  dicitrate transport via ABC system (FEDCabc)
   ATP [cytosol] + 2 Citrate [extracellular space] + Iron (Fe3+) [extracellular space] + H2O [cytosol] => ADP [cytosol] + 2 Citrate [cytosol] + Iron (Fe3+) [cytosol] + H+ [cytosol] + Phosphate [cytosol]
   Genes: k141_141_6 or k141_14_9 or k141_210_52 or k141_61_17
   MetaNetX MNXR99538

71. Iron (III) transport via ABC system (FE3abc), EC 3.6.3.30
   ATP [cytosol] + Iron (Fe3+) [extracellular space] + H2O [cytosol] => ADP [cytosol] + Iron (Fe3+) [cytosol] + H+ [cytosol] + Phosphate [cytosol]
   Genes: k141_105_3 or k141_117_26 or k141_141_7 or k141_14_9 or k141_210_52 or k141_218_15 or k141_44_21 or (k141_105_3 and k141_141_7) or (k141_105_3 and k141_210_52) or (k141_141_6 and k141_141_8) or (k141_141_7 and k141_188_34) or (k141_141_7 and k141_218_15) or (k141_141_7 and k141_44_21) or (k141_210_52 and k141_218_15) or (k141_210_52 and k141_44_21)
   Rhea 12332, 12333; MetaNetX MNXR99525

72. D-fructose transport via PEP:Pyr PTS (FRUpts)
   D-Fructose [extracellular space] + Phosphoenolpyruvate [cytosol] => D-Fructose 1-phosphate [cytosol] + Pyruvate [cytosol]
   Genes: k141_169_15 or k141_206_25 or (k141_226_3 and k141_226_4) or (k141_25_4 and k141_25_5) or (k141_48_8 and k141_48_9) or (k141_122_10 and k141_122_8 and k141_122_9) or (k141_122_10 and k141_122_9 and k141_182_8) or (k141_122_9 and k141_206_25 and k141_206_27) or (k141_136_53 and k141_136_54 and k141_169_15) or (k141_136_53 and k141_136_54 and k141_206_25) or (k141_136_53 and k141_136_54 and k141_206_26) or (k141_136_53 and k141_136_54 and k141_206_27) or (k141_122_10 and k141_122_9 and k141_182_7 and k141_206_24) or (k141_136_53 and k141_136_54 and k141_182_10 and k141_182_7 and k141_182_8 and k141_182_9)
   MetaNetX MNXR99661

73. Fumarate reversible transport via symport (FUMt2r)
   Fumarate [extracellular space] + H+ [extracellular space] => Fumarate [cytosol] + H+ [cytosol]
   Genes: k141_137_35
   MetaNetX MNXR99713

74. D-galactonate transport via proton symport, reversible (GALCTNt2r)
   D-Galactonate [extracellular space] + H+ [extracellular space] => D-Galactonate [cytosol] + H+ [cytosol]
   Genes: k141_128_12
   Rhea 29835, 29836; MetaNetX MNXR99960

75. Galactarate transport in via proton symport (GALCTRt2)
   D Galactarate [extracellular space] + H+ [extracellular space] => D Galactarate [cytosol] + H+ [cytosol]
   Genes: k141_128_12
   MetaNetX MNXR99962

76. Galactomannan transport via ABC system (GALMAN4abc)
   ATP [cytosol] + Galactomannan(n=4 repeat units mannose, alpha-1,4 man) [extracellular space] + H2O [cytosol] => ADP [cytosol] + Galactomannan(n=4 repeat units mannose, alpha-1,4 man) [cytosol] + H+ [cytosol] + Phosphate [cytosol]
   Genes: k141_209_31 and k141_209_33 and k141_209_34 and k141_209_35 and k141_209_36
   MetaNetX MNXR99989

77. Galactomannan transport via ABC system (GALMAN6abc)
   ATP [cytosol] + Galactomannan(n=6 repeat units mannose, alpha-1,4 man) [extracellular space] + H2O [cytosol] => ADP [cytosol] + Galactomannan(n=6 repeat units mannose, alpha-1,4 man) [cytosol] + H+ [cytosol] + Phosphate [cytosol]
   Genes: k141_209_31 and k141_209_33 and k141_209_34 and k141_209_35 and k141_209_36
   MetaNetX MNXR99994

78. Galactitol transport via PEP:Pyr PTS (GALTpts)
   Galactitol [extracellular space] + Phosphoenolpyruvate [cytosol] => Galactitol 1-phosphate [cytosol] + Pyruvate [cytosol]
   Genes: (k141_0_45 and k141_144_11) or (k141_136_53 and k141_136_54) or (k141_0_33 and k141_144_11 and k141_144_13) or (k141_0_45 and k141_144_11 and k141_144_13) or (k141_0_45 and k141_136_53 and k141_136_54 and k141_144_11)
   MetaNetX MNXR100018

79. D-galacturonate transport via proton symport, reversible (GALURt2r)
   D-Galacturonate [extracellular space] + H+ [extracellular space] => D-Galacturonate [cytosol] + H+ [cytosol]
   Genes: k141_128_12
   MetaNetX MNXR100020

80. D-galactose transport via ABC system (GALabc), EC 3.6.3.17
   ATP [cytosol] + D-Galactose [extracellular space] + H2O [cytosol] => ADP [cytosol] + D-Galactose [cytosol] + H+ [cytosol] + Phosphate [cytosol]
   Genes: k141_127_20
   MetaNetX MNXR100023

81. D galactose transport in via proton symport (GALt2)
   D-Galactose [extracellular space] + H+ [extracellular space] => D-Galactose [cytosol] + H+ [cytosol]
   Genes: k141_219_18
   Rhea 29019, 29020; MetaNetX MNXR100026

82. D-glucosamine transport via PEP:Pyr PTS (GAMpts)
   D-Glucosamine [extracellular space] + Phosphoenolpyruvate [cytosol] => D-Glucosamine 6-phosphate [cytosol] + Pyruvate [cytosol]
   Genes: k141_212_34 or k141_78_9 or (k141_136_53 and k141_136_54) or (k141_136_53 and k141_136_54 and k141_98_37)
   MetaNetX MNXR100034

83. D gluconate transport via proton symport (GLCNt2ir)
   D Gluconate [extracellular space] + H+ [extracellular space] => D Gluconate [cytosol] + H+ [cytosol]
   Rhea 28831, 28832; MetaNetX MNXR100209

84. D-glucuronate transport via proton symport, reversible (GLCURt2r)
   D-Glucuronate [extracellular space] + H+ [extracellular space] => D-Glucuronate [cytosol] + H+ [cytosol]
   Genes: k141_128_12 or k141_212_40
   Rhea 28955, 28956; MetaNetX MNXR100234

85. D-glucose transport via ABC system (GLCabc), EC 3.6.3.17
   ATP [cytosol] + D-Glucose [extracellular space] + H2O [cytosol] => ADP [cytosol] + D-Glucose [cytosol] + H+ [cytosol] + Phosphate [cytosol]
   Genes: k141_127_20 or k141_30_8 or (k141_122_1 and k141_127_20 and k141_127_21) or (k141_122_1 and k141_30_8 and k141_30_9)
   MetaNetX MNXR100236

86. D-glucose transport via PEP:Pyr PTS (GLCpts)
   D-Glucose [extracellular space] + Phosphoenolpyruvate [cytosol] => D-Glucose 6-phosphate [cytosol] + Pyruvate [cytosol]
   Genes: k141_144_90 or k141_212_34 or k141_44_16 or (k141_212_44 and k141_84_63) or (k141_136_53 and k141_136_54 and k141_206_25) or (k141_136_53 and k141_136_54 and k141_206_26) or (k141_136_53 and k141_136_54 and k141_206_27) or (k141_136_53 and k141_136_54 and k141_98_37) or (k141_136_53 and k141_136_54 and k141_212_43 and k141_98_37) or (k141_136_53 and k141_136_54 and k141_84_7 and k141_98_37)
   MetaNetX MNXR100237

87. L-glutamine transport via ABC system (GLNabc), EC 3.6.3.21
   ATP [cytosol] + L-Glutamine [extracellular space] + H2O [cytosol] => ADP [cytosol] + L-Glutamine [cytosol] + H+ [cytosol] + Phosphate [cytosol]
   Genes: k141_124_6 or k141_136_34 or k141_136_35 or k141_140_18 or k141_202_16 or k141_209_23 or k141_209_24 or (k141_202_16 and k141_98_66) or (k141_68_16 and k141_68_17) or (k141_98_63 and k141_98_64 and k141_98_65 and k141_98_66)
   Rhea 29895, 29896; MetaNetX MNXR100258

88. Glucan transport via ATP transporter (GLUCAN2abc)
   ATP [cytosol] + Beta-1,3/1,4-glucan (Barley, n=6, Glc beta1->3,4 Glc) [extracellular space] + H2O [cytosol] => ADP [cytosol] + Beta-1,3/1,4-glucan (Barley, n=6, Glc beta1->3,4 Glc) [cytosol] + H+ [cytosol] + Phosphate [cytosol]
   MetaNetX MNXR100279

89. Glucan transport via ATP transporter (GLUCANabc)
   ATP [cytosol] + Beta-1,3/1,4-glucan (Barley, n=4, Glc beta1->3,4 Glc) [extracellular space] + H2O [cytosol] => ADP [cytosol] + Beta-1,3/1,4-glucan (Barley, n=4, Glc beta1->3,4 Glc) [cytosol] + H+ [cytosol] + Phosphate [cytosol]
   MetaNetX MNXR100280

90. L-glutamate transport via ABC system (GLUabc), EC 3.6.3.21
   ATP [cytosol] + L-Glutamate [extracellular space] + H2O [cytosol] => ADP [cytosol] + L-Glutamate [cytosol] + H+ [cytosol] + Phosphate [cytosol]
   Genes: k141_136_34 or k141_136_35 or k141_202_16 or k141_209_23 or k141_209_24 or (k141_136_34 and k141_136_35) or (k141_202_15 and k141_202_16) or (k141_98_63 and k141_98_65 and k141_98_66)
   Rhea 29035, 29036; MetaNetX MNXR100299

91. L glutamate transport via proton symport  reversible (GLUt2r)
   L-Glutamate [extracellular space] + H+ [extracellular space] => L-Glutamate [cytosol] + H+ [cytosol]
   Genes: k141_15_5
   MetaNetX MNXR100300

92. Na+/glutamate symport (GLUt4)
   L-Glutamate [extracellular space] + Sodium [extracellular space] => L-Glutamate [cytosol] + Sodium [cytosol]
   Genes: k141_137_35 or k141_15_5
   Rhea 29031, 29032; MetaNetX MNXR100285

93. Glycine betaine transport via ABC system (GLYBabc)
   ATP [cytosol] + Glycine betaine [extracellular space] + H2O [cytosol] => ADP [cytosol] + Glycine betaine [cytosol] + H+ [cytosol] + Phosphate [cytosol]
   Genes: k141_127_17 or (k141_127_17 and k141_127_18) or (k141_127_18 and k141_82_4) or (k141_219_70 and k141_219_71) or (k141_82_1 and k141_82_2 and k141_82_3 and k141_82_4)
   Rhea 32783, 32784; MetaNetX MNXR100314

94. Sn-Glycerol 3-phosphate transport via ABC system (GLYC3Pabc), EC 3.6.3.20
   ATP [cytosol] + Glycerol 3-phosphate [extracellular space] + H2O [cytosol] => ADP [cytosol] + Glycerol 3-phosphate [cytosol] + H+ [cytosol] + Phosphate [cytosol]
   Genes: (k141_30_8 and k141_39_12) or (k141_122_1 and k141_30_8 and k141_30_9)
   Rhea 21668, 21669; MetaNetX MNXR100320

95. Gly-Cys ABC transporters (GLYCYSabc)
   ATP [cytosol] + Gly-Cys [extracellular space] + H2O [cytosol] => ADP [cytosol] + Gly-Cys [cytosol] + Phosphate [cytosol]
   Genes: k141_98_56

96. Dipeptide transport via ABC system gly-gln (GLYGLNtr)
   ATP [cytosol] + Gly-Gln [extracellular space] + H2O [cytosol] => ADP [cytosol] + Gly-Gln [cytosol] + H+ [cytosol] + Phosphate [cytosol]
   Genes: k141_98_56

97. Tripeptide transport (GLYGLYGLNtr)
   ATP [cytosol] + Glycine-glycine-glutamine tripeptide [extracellular space] + H2O [cytosol] => ADP [cytosol] + Glycine-glycine-glutamine tripeptide [cytosol] + H+ [cytosol] + Phosphate [cytosol]
   Genes: k141_98_56

98. Gly-Leu ABC transporters (GLYLEUtr)
   ATP [cytosol] + Gly-Leu [extracellular space] + H2O [cytosol] => ADP [cytosol] + Gly-Leu [cytosol] + Phosphate [cytosol]
   Genes: k141_98_56

99. Dipeptide transport via ABC system gly-met (GLYMETtr)
   ATP [cytosol] + Gly-Met [extracellular space] + H2O [cytosol] => ADP [cytosol] + Gly-Met [cytosol] + H+ [cytosol] + Phosphate [cytosol]
   Genes: k141_98_56

100. Gly-Phe ABC transporters (GLYPHEtr)
   ATP [cytosol] + Gly-Phe [extracellular space] + H2O [cytosol] => ADP [cytosol] + Gly-Phe [cytosol] + Phosphate [cytosol]
   Genes: k141_98_56

101. Gly-Try ABC transporters (GLYTYRabc)
   ATP [cytosol] + Gly-Tyr [extracellular space] + H2O [cytosol] => ADP [cytosol] + Gly-Tyr [cytosol] + Phosphate [cytosol]
   Genes: k141_98_56

102. Glycine transport via ABC system (GLYabcpp)
   ATP [cytosol] + Glycine [periplasm] + H2O [cytosol] => ADP [cytosol] + Glycine [cytosol] + H+ [cytosol] + Phosphate [cytosol]
   Genes: (k141_136_35 and k141_68_16) or (k141_137_4 and k141_137_5 and k141_137_6 and k141_137_7)
   MetaNetX MNXR100367

103. Glutathione transport (GTHRDt2_1)
   ATP [cytosol] + Reduced glutathione [extracellular space] + H2O [cytosol] => ADP [cytosol] + Reduced glutathione [cytosol] + H+ [cytosol] + Phosphate [cytosol]
   Genes: k141_127_9 or k141_210_41 or (k141_127_9 and k141_210_43) or (k141_136_35 and k141_202_16)

104. H2s transport (diffusion) (H2St1)
   Hydrogen sulfide [cytosol] <=> Hydrogen sulfide [extracellular space]
   Genes: none (spontaneous)
   MetaNetX MNXR100494

105. Bicarbonate transport via ABC (HCO3abc)
   ATP [cytosol] + H2O [cytosol] + Bicarbonate [extracellular space] => ADP [cytosol] + H+ [cytosol] + Bicarbonate [cytosol] + Phosphate [cytosol]
   Genes: k141_127_13
   MetaNetX MNXR96227

106. Heme transport via ABC system (HEMEti), EC 3.6.3.41
   ATP [cytosol] + H2O [cytosol] + Protoheme [extracellular space] => ADP [cytosol] + H+ [cytosol] + Protoheme [cytosol] + Phosphate [cytosol]
   Genes: k141_141_7
   Rhea 19261, 19262; MetaNetX MNXR100597

107. Hexanesulfonate transport via ABC system (HEXSabc)
   ATP [cytosol] + H2O [cytosol] + Hexanesulfonate [extracellular space] => ADP [cytosol] + H+ [cytosol] + Hexanesulfonate [cytosol] + Phosphate [cytosol]
   Genes: k141_127_13
   MetaNetX MNXR100620

108. L-histidine transport via ABC system (HISabc), EC 3.6.3.21
   ATP [cytosol] + H2O [cytosol] + L-Histidine [extracellular space] => ADP [cytosol] + H+ [cytosol] + L-Histidine [cytosol] + Phosphate [cytosol]
   Genes: k141_136_34 or k141_136_35 or k141_202_16 or k141_209_23 or k141_209_24 or k141_78_26 or k141_98_64
   Rhea 29891, 29892; MetaNetX MNXR100644